output_orthofinder_from_ec042 (PaulineGHG/aucomana): L-ascorbate degradation II (bacterial, aerobic)
Organism: an organism or community that the file does not name
5 reactions and 7 genes.

- H+ + 2,3-didehydro-L-gulonate + NADH -> 3-dehydro-L-gulonate + NAD+ in the cytosol. 2,3-diketo-l-gulonate reductase, encoded by UTI89_C4117.
- 3-dehydro-L-gulonate + ATP -> H+ + 3-dehydro-L-gulonate 6-phosphate + ADP in the cytosol. L-xylulose/3-keto-L-gulonate kinase, encoded by UTI89_C4124.
- H+ + 3-dehydro-L-gulonate 6-phosphate -> L-xylulose 5-phosphate + CO2 in the cytosol. 3-keto-L-gulonate-6-phosphate decarboxylase, encoded by UTI89_C4125.
- L-xylulose 5-phosphate -> L-ribulose 5-phosphate in the cytosol. putative L-ribulose-5-phosphate 3-epimerase, encoded by UTI89_C4126.
- L-ribulose 5-phosphate <-> D-xylulose 5-phosphate in the cytosol. L-ribulose-5-phosphate 4-epimerase (L-ascorbate utilization protein F), encoded by (UTI89_C4127) or (UTI89_C4798) or (UTI89_C0066).